Histidine metabolism in Verrucosispora maris (strain AB-18-032)
Subsystem of Path2Models BMID000000140965, a genome-scale metabolic model of Verrucosispora maris (strain AB-18-032). It holds 21 reactions and 35 genes.
The model assigns no subsystems; reactions are grouped by the KEGG pathway of their KEGG reaction, so a group may be only a fragment of its pathway. Arrows are two-way because the pipeline did not curate directions.

1. 4-imidazolone-5-propanoate amidohydrolase (MNXR55662_i), EC 3.5.2.7
   H(+) + H2O + 4-Imidazolone-5-propanoate ⇌ H(+) + N-formimidoyl-L-glutamate(1-)  (intracellular)
   Genes: VAB18032_10405 or MetaCyc_GI1P_1187_MONOMER
   KEGG R02288

2. N-Formimino-L-glutamate formiminohydrolase (MNXR33152_i), EC 3.5.3.8
   H2O + N-formimidoyl-L-glutamate(1-) ⇌ formamide + L-glutamate  (intracellular)
   Genes: MetaCyc_GI1P_4967_MONOMER
   KEGG R02285

3. 5-Amino-2-oxopentanoate:2-oxoglutarate aminotransferase (MNXR31722_i), EC 2.6.1.9
   3-(imidazol-4-yl)-2-oxopropyl phosphate(2-) + L-glutamate ⇌ L-histidinol phosphate(1-) + 2-oxoglutarate  (intracellular)
   Genes: VAB18032_02565 or VAB18032_26711 or VAB18032_28861 or MetaCyc_GI1P_5622_MONOMER or MetaCyc_GI1P_4423_MONOMER
   KEGG R03243

4. R00270 (MNXR14553_i)
   H(+) + H2O + 4-oxoglutaramate ⇌ H(+) + NH4(+) + 2-oxoglutarate  (intracellular)
   KEGG R00270

5. L-histidine ammonia-lyase (urocanate-forming) (MNXR2963_i), EC 4.3.1.3
   NH4(+) + trans-urocanate ⇌ L-histidine zwitterion  (intracellular)
   Genes: VAB18032_10400 or MetaCyc_GI1P_1186_MONOMER
   KEGG R01168

6. L-histidine carboxy-lyase (histamine-forming) (MNXR2964_i), EC 4.1.1.22, 4.1.1.28
   H(+) + L-histidine zwitterion ⇌ CO(2) + histaminium  (intracellular)
   Genes: VAB18032_26310 or VAB18032_16155 or MetaCyc_GI1P_2342_MONOMER
   KEGG R01167

7. L-histidinal:NAD+ oxidoreductase (MNXR59227_i), EC 1.1.1.23
   H2O + L-histidinal + NAD(+) ⇌ 2 H(+) + NADH(2-) + L-histidine zwitterion  (intracellular)
   Genes: VAB18032_26716 or MetaCyc_GI1P_4424_MONOMER
   KEGG R01163

8. S-adenosyl-L-methionine:L-histidine N-methyltransferase (MNXR790_i), EC 2.1.1.-
   H(+) + S-adenosyl-L-homocysteine + N(pros)-methyl-L-histidine ⇌ L-histidine zwitterion + S-adenosyl-L-methionine  (intracellular)
   Genes: VAB18032_12635 or VAB18032_25515
   KEGG R01159

9. L-Histidinol:NAD+ oxidoreductase (MNXR58251_i), EC 1.1.1.23
   H(+) + NADH(2-) + L-histidinal ⇌ L-histidinol(1+) + NAD(+)  (intracellular)
   Genes: VAB18032_26716 or MetaCyc_GI1P_4424_MONOMER
   KEGG R03012

10. L-Histidinol-phosphate phosphohydrolase (MNXR2969_i), EC 3.1.3.15
   L-histidinol(1+) + phosphate ⇌ L-histidinol phosphate(1-) + H2O  (intracellular)
   Genes: VAB18032_00050 or MetaCyc_GI1P_5112_MONOMER
   KEGG R03013

11. Imidazole acetaldehyde:NAD+ oxidoreductase (MNXR3098_i), EC 1.2.1.3
   2 H(+) + NADH(2-) + imidazole-4-acetate ⇌ imidazole-4-acetaldehyde + H2O + NAD(+)  (intracellular)
   Genes: MetaCyc_GI1P_525_MONOMER
   KEGG R04065

12. N-Methylhistamine:oxygen oxidoreductase (deaminating) (copper-containing) (MNXR3522_i), EC 1.4.3.4
   H2O + N(tele)-methylhistaminium + dioxygen ⇌ NH4(+) + hydrogen peroxide + 1-methylimidazole-4-acetaldehyde  (intracellular)
   Genes: VAB18032_21410
   KEGG R04674

13. N-Formimino-L-glutamate iminohydrolase (MNXR2274_i), EC 3.5.3.13
   H2O + N-formimidoyl-L-glutamate(1-) ⇌ N-formyl-L-glutamate(2-) + NH4(+)  (intracellular)
   Genes: MetaCyc_GI1P_1188_MONOMER
   KEGG R02286

14. R04558 (MNXR31741_i), EC 2.4.2.-, 4.1.3.-
   H(+) + D-erythro-1-(imidazol-4-yl)glycerol 3-phosphate(2-) + 5-amino-1-(5-phospho-D-ribosyl)imidazole-4-carboxamide(2-) + L-glutamate ⇌ 5-[(5-phospho-1-deoxy-D-ribulos-1-ylimino)methylamino]-1-(5-phospho-D-ribosyl)imidazole-4-carboxamide + L-glutamine zwitterion  (intracellular)
   Genes: VAB18032_26681 or VAB18032_26696 or MetaCyc_GI1P_4420_MONOMER
   KEGG R04558

15. N-(5'-Phospho-D-ribosylformimino)-5-amino-1- (5''-phospho-D-ribosyl)-4-imidazolecarboxamide ketol-isomerase (MNXR4439_i), EC 5.3.1.16
   1-(5-phospho-D-ribosyl)-5-[(5-phospho-D-ribosylamino)methylideneamino]imidazole-4-carboxamide(4-) ⇌ 5-[(5-phospho-1-deoxy-D-ribulos-1-ylimino)methylamino]-1-(5-phospho-D-ribosyl)imidazole-4-carboxamide  (intracellular)
   Genes: VAB18032_26686 or MetaCyc_GI1P_4418_MONOMER
   KEGG R04640

16. 4,5-Dihydro-4-oxo-5-imidazolepropanoate hydro-lyase (MNXR56038_i), EC 4.2.1.49
   H(+) + 4-Imidazolone-5-propanoate ⇌ H(+) + H2O + trans-urocanate  (intracellular)
   Genes: VAB18032_10420 or MetaCyc_GI1P_1190_MONOMER
   KEGG R02914

17. 1-(5-phospho-D-ribosyl)-ATP:diphosphate phospho-alpha-D-ribosyl-transferase (MNXR55088_i), EC 2.4.2.17
   ATP + 5-phosphoribosyl diphosphate ⇌ diphosphate(3-) + 1-(5-phospho-D-ribosyl)-ATP  (intracellular)
   Genes: VAB18032_15145 or MetaCyc_GI1P_2142_MONOMER
   KEGG R01071

18. Phosphoribosyl-ATP pyrophosphohydrolase (MNXR4426_i), EC 3.6.1.31
   H(+) + diphosphate(3-) + 1-(5-phosphoribosyl)-5'-AMP ⇌ 1-(5-phospho-D-ribosyl)-ATP + H2O  (intracellular)
   Genes: VAB18032_15140 or MetaCyc_GI1P_2141_MONOMER
   KEGG R04035

19. D-erythro-1-(Imidazol-4-yl)glycerol 3-phosphate hydro-lyase (MNXR3090_i), EC 4.2.1.19
   3-(imidazol-4-yl)-2-oxopropyl phosphate(2-) + H2O ⇌ D-erythro-1-(imidazol-4-yl)glycerol 3-phosphate(2-)  (intracellular)
   Genes: VAB18032_26706 or MetaCyc_GI1P_4422_MONOMER
   KEGG R03457

20. R04282 (MNXR59621_i)
   H(+) + H2O + 4-Imidazolone-5-propanoate ⇌ H(+) + formyl-isoglutamine  (intracellular)
   KEGG R04282

21. 1-(5-phospho-D-ribosyl)-AMP 1,6-hydrolase (MNXR4424_i), EC 3.5.4.19
   1-(5-phospho-D-ribosyl)-5-[(5-phospho-D-ribosylamino)methylideneamino]imidazole-4-carboxamide(4-) ⇌ 1-(5-phosphoribosyl)-5'-AMP + H2O  (intracellular)
   Genes: MetaCyc_GI1P_4424_MONOMER
   KEGG R04037